One subsystem of AGORA2 Helicobacter pylori UM037, a genome-scale metabolic model of Helicobacter pylori UM037, version 2.01: 6 reactions and 7 genes.
Reactions are grouped by the subsystem they have in other AGORA2 strains.

reaction | equation | compartment | EC | gene rule | PMID
3, 4-Dihydroxyphenylethyleneglycol:NAD+ Oxidoreductase | 3,4-Dihydroxymandelaldehyde + H+ + NADH <=> 3,4-Dihydroxyphenylethyleneglycol + NAD+ | cytoplasm | 1.1.1.1 | N198_RS13935 | -
Arogenate dehydrogenase (NAD+) | L-Arogenate + NAD+ <=> CO2 + NADH + L-tyrosine | cytoplasm | 1.3.1.43 | 1321939.6.313_24.peg | -
Tyrosine Transaminase | 2-Oxoglutarate + L-tyrosine <=> 3-(4-hydroxyphenyl)pyruvate + L-glutamate | cytoplasm | 2.6.1.1, 2.6.1.5, 2.6.1.57, 2.6.1.9 | 1321939.6.1172_21.peg | -
prephenate dehydrogenase | NAD+ + Prephenate => 3-(4-hydroxyphenyl)pyruvate + CO2 + NADH | cytoplasm | 1.3.1.12 | 1321939.6.313_24.peg | -
PrephenateNADP+ oxidoreductase(decarboxylating) | NADP+ + Prephenate => 3-(4-hydroxyphenyl)pyruvate + CO2 + NADPH | cytoplasm | 1.3.1.13 | N198_RS13320 or WP_015643703.1 | -
ATP:[protein]-L-tyrosine O-phosphotransferase (receptor-type) | ATP + H+ + Protein tyrosine <=> Protein Tyrosine Phosphate + ADP | cytoplasm | - | WP_015644543.1 or WP_001168590.1 | -

Genes: N198_RS13935, 1321939.6.313_24.peg, N198_RS13320, WP_015643703.1, WP_015644543.1, WP_001168590.1, 1321939.6.1172_21.peg

Subsystem: Tyrosine metabolism